irreversible_cochliobolus_maize_leaf_community (niazchebuet/mazie_CH): Taurine and hypotaurine metabolism
Organism: an organism or community that the file does not name
15 reactions and 18 genes.
The model file names no subsystems; reactions are grouped by the subsystem or pathway that their identifiers have in BiGG, VMH, KEGG or MetaCyc, so a group may be only a fragment of its pathway.

reaction | equation | compartment | EC | gene rule | PMID
acetyl-CoA phosphate acetyltransferase | Acetyl-CoA + Orthophosphate → CoA + Acetyl Phosphate | nucleus | - | NP_001147339 | -
(5-L-glutamyl)-peptide taurine 5-glutamyltransferase | Taurine + (5-L-Glutamyl)-Peptide → 5-L-Glutamyl-Taurine + Peptide | compartment p | - | GRMZM2G139600 | -
(5-L-glutamyl)-peptide taurine 5-glutamyltransferase | Taurine + (5-L-Glutamyl)-Peptide → 5-L-Glutamyl-Taurine + Peptide | q | - | GRMZM2G139600 | -
3-Sulfino-L-alanine carboxy-lyase (fwd) | 3-Sulfino-L-Alanine → Hypotaurine + CO2 | cytosol | - | GRMZM2G098875 or GRMZM2G055452 or GRMZM2G098875 or GRMZM2G355906 or GRMZM2G098875 or GRMZM2G017110 or GRMZM2G098875 or GRMZM2G101069 or GRMZM2G055452 or GRMZM2G355906 or GRMZM2G055452 or GRMZM2G017110 or GRMZM2G055452 or GRMZM2G101069 or GRMZM2G355906 or GRMZM2G017110 or GRMZM2G355906 or GRMZM2G101069 or GRMZM2G017110 or GRMZM2G101069 | -
3-Sulfino-L-alanine carboxy-lyase (rev) | Hypotaurine + CO2 → 3-Sulfino-L-Alanine | cytosol | - | GRMZM2G098875 or GRMZM2G055452 or GRMZM2G098875 or GRMZM2G355906 or GRMZM2G098875 or GRMZM2G017110 or GRMZM2G098875 or GRMZM2G101069 or GRMZM2G055452 or GRMZM2G355906 or GRMZM2G055452 or GRMZM2G017110 or GRMZM2G055452 or GRMZM2G101069 or GRMZM2G355906 or GRMZM2G017110 or GRMZM2G355906 or GRMZM2G101069 or GRMZM2G017110 or GRMZM2G101069 | -
Cysteamine oxygen oxidoreductase (rev) | Hypotaurine → Cysteamine + Oxygen | cytosol | - | GRMZM2G107557 or GRMZM2G136250 or GRMZM2G107557 or GRMZM2G149295 or GRMZM2G107557 or GRMZM2G113355 or GRMZM2G107557 or GRMZM2G162175 or GRMZM2G107557 or GRMZM2G108898 or GRMZM2G107557 or GRMZM2G043417 or GRMZM2G107557 or GRMZM2G038677 or GRMZM2G107557 or GRMZM2G136347 or GRMZM2G107557 or AC203989.4_FGP001 or GRMZM2G136250 or GRMZM2G149295 or GRMZM2G136250 or GRMZM2G113355 or GRMZM2G136250 or GRMZM2G162175 or GRMZM2G136250 or GRMZM2G108898 or GRMZM2G136250 or GRMZM2G043417 or GRMZM2G136250 or GRMZM2G038677 or GRMZM2G136250 or GRMZM2G136347 or GRMZM2G136250 or AC203989.4_FGP001 or GRMZM2G149295 or GRMZM2G113355 or GRMZM2G149295 or GRMZM2G162175 or GRMZM2G149295 or GRMZM2G108898 or GRMZM2G149295 or GRMZM2G043417 or GRMZM2G149295 or GRMZM2G038677 or GRMZM2G149295 or GRMZM2G136347 or GRMZM2G149295 or AC203989.4_FGP001 or GRMZM2G113355 or GRMZM2G162175 or GRMZM2G113355 or GRMZM2G108898 or GRMZM2G113355 or GRMZM2G043417 or GRMZM2G113355 or GRMZM2G038677 or GRMZM2G113355 or GRMZM2G136347 or GRMZM2G113355 or AC203989.4_FGP001 or GRMZM2G162175 or GRMZM2G108898 or GRMZM2G162175 or GRMZM2G043417 or GRMZM2G162175 or GRMZM2G038677 or GRMZM2G162175 or GRMZM2G136347 or GRMZM2G162175 or AC203989.4_FGP001 or GRMZM2G108898 or GRMZM2G043417 or GRMZM2G108898 or GRMZM2G038677 or GRMZM2G108898 or GRMZM2G136347 or GRMZM2G108898 or AC203989.4_FGP001 or GRMZM2G043417 or GRMZM2G038677 or GRMZM2G043417 or GRMZM2G136347 or GRMZM2G043417 or AC203989.4_FGP001 or GRMZM2G038677 or GRMZM2G136347 or GRMZM2G038677 or AC203989.4_FGP001 or GRMZM2G136347 or AC203989.4_FGP001 | -
Cysteamine oxygen oxidoreductase (fwd) | Cysteamine + Oxygen → Hypotaurine | cytosol | - | GRMZM2G107557 or GRMZM2G136250 or GRMZM2G107557 or GRMZM2G149295 or GRMZM2G107557 or GRMZM2G113355 or GRMZM2G107557 or GRMZM2G162175 or GRMZM2G107557 or GRMZM2G108898 or GRMZM2G107557 or GRMZM2G043417 or GRMZM2G107557 or GRMZM2G038677 or GRMZM2G107557 or GRMZM2G136347 or GRMZM2G107557 or AC203989.4_FGP001 or GRMZM2G136250 or GRMZM2G149295 or GRMZM2G136250 or GRMZM2G113355 or GRMZM2G136250 or GRMZM2G162175 or GRMZM2G136250 or GRMZM2G108898 or GRMZM2G136250 or GRMZM2G043417 or GRMZM2G136250 or GRMZM2G038677 or GRMZM2G136250 or GRMZM2G136347 or GRMZM2G136250 or AC203989.4_FGP001 or GRMZM2G149295 or GRMZM2G113355 or GRMZM2G149295 or GRMZM2G162175 or GRMZM2G149295 or GRMZM2G108898 or GRMZM2G149295 or GRMZM2G043417 or GRMZM2G149295 or GRMZM2G038677 or GRMZM2G149295 or GRMZM2G136347 or GRMZM2G149295 or AC203989.4_FGP001 or GRMZM2G113355 or GRMZM2G162175 or GRMZM2G113355 or GRMZM2G108898 or GRMZM2G113355 or GRMZM2G043417 or GRMZM2G113355 or GRMZM2G038677 or GRMZM2G113355 or GRMZM2G136347 or GRMZM2G113355 or AC203989.4_FGP001 or GRMZM2G162175 or GRMZM2G108898 or GRMZM2G162175 or GRMZM2G043417 or GRMZM2G162175 or GRMZM2G038677 or GRMZM2G162175 or GRMZM2G136347 or GRMZM2G162175 or AC203989.4_FGP001 or GRMZM2G108898 or GRMZM2G043417 or GRMZM2G108898 or GRMZM2G038677 or GRMZM2G108898 or GRMZM2G136347 or GRMZM2G108898 or AC203989.4_FGP001 or GRMZM2G043417 or GRMZM2G038677 or GRMZM2G043417 or GRMZM2G136347 or GRMZM2G043417 or AC203989.4_FGP001 or GRMZM2G038677 or GRMZM2G136347 or GRMZM2G038677 or AC203989.4_FGP001 or GRMZM2G136347 or AC203989.4_FGP001 | -
3-Sulfino-L-alanine carboxy-lyase (fwd) | 3-Sulfino-L-Alanine → Hypotaurine + CO2 | d | - | GRMZM2G098875 or GRMZM2G055452 or GRMZM2G098875 or GRMZM2G355906 or GRMZM2G098875 or GRMZM2G017110 or GRMZM2G098875 or GRMZM2G101069 or GRMZM2G055452 or GRMZM2G355906 or GRMZM2G055452 or GRMZM2G017110 or GRMZM2G055452 or GRMZM2G101069 or GRMZM2G355906 or GRMZM2G017110 or GRMZM2G355906 or GRMZM2G101069 or GRMZM2G017110 or GRMZM2G101069 | -
3-Sulfino-L-alanine carboxy-lyase (rev) | Hypotaurine + CO2 → 3-Sulfino-L-Alanine | d | - | GRMZM2G098875 or GRMZM2G055452 or GRMZM2G098875 or GRMZM2G355906 or GRMZM2G098875 or GRMZM2G017110 or GRMZM2G098875 or GRMZM2G101069 or GRMZM2G055452 or GRMZM2G355906 or GRMZM2G055452 or GRMZM2G017110 or GRMZM2G055452 or GRMZM2G101069 or GRMZM2G355906 or GRMZM2G017110 or GRMZM2G355906 or GRMZM2G101069 or GRMZM2G017110 or GRMZM2G101069 | -
Cysteamine oxygen oxidoreductase (rev) | Hypotaurine → Cysteamine + Oxygen | d | - | GRMZM2G107557 or GRMZM2G136250 or GRMZM2G107557 or GRMZM2G149295 or GRMZM2G107557 or GRMZM2G113355 or GRMZM2G107557 or GRMZM2G162175 or GRMZM2G107557 or GRMZM2G108898 or GRMZM2G107557 or GRMZM2G043417 or GRMZM2G107557 or GRMZM2G038677 or GRMZM2G107557 or GRMZM2G136347 or GRMZM2G107557 or AC203989.4_FGP001 or GRMZM2G136250 or GRMZM2G149295 or GRMZM2G136250 or GRMZM2G113355 or GRMZM2G136250 or GRMZM2G162175 or GRMZM2G136250 or GRMZM2G108898 or GRMZM2G136250 or GRMZM2G043417 or GRMZM2G136250 or GRMZM2G038677 or GRMZM2G136250 or GRMZM2G136347 or GRMZM2G136250 or AC203989.4_FGP001 or GRMZM2G149295 or GRMZM2G113355 or GRMZM2G149295 or GRMZM2G162175 or GRMZM2G149295 or GRMZM2G108898 or GRMZM2G149295 or GRMZM2G043417 or GRMZM2G149295 or GRMZM2G038677 or GRMZM2G149295 or GRMZM2G136347 or GRMZM2G149295 or AC203989.4_FGP001 or GRMZM2G113355 or GRMZM2G162175 or GRMZM2G113355 or GRMZM2G108898 or GRMZM2G113355 or GRMZM2G043417 or GRMZM2G113355 or GRMZM2G038677 or GRMZM2G113355 or GRMZM2G136347 or GRMZM2G113355 or AC203989.4_FGP001 or GRMZM2G162175 or GRMZM2G108898 or GRMZM2G162175 or GRMZM2G043417 or GRMZM2G162175 or GRMZM2G038677 or GRMZM2G162175 or GRMZM2G136347 or GRMZM2G162175 or AC203989.4_FGP001 or GRMZM2G108898 or GRMZM2G043417 or GRMZM2G108898 or GRMZM2G038677 or GRMZM2G108898 or GRMZM2G136347 or GRMZM2G108898 or AC203989.4_FGP001 or GRMZM2G043417 or GRMZM2G038677 or GRMZM2G043417 or GRMZM2G136347 or GRMZM2G043417 or AC203989.4_FGP001 or GRMZM2G038677 or GRMZM2G136347 or GRMZM2G038677 or AC203989.4_FGP001 or GRMZM2G136347 or AC203989.4_FGP001 | -
Cysteamine oxygen oxidoreductase (fwd) | Cysteamine + Oxygen → Hypotaurine | d | - | GRMZM2G107557 or GRMZM2G136250 or GRMZM2G107557 or GRMZM2G149295 or GRMZM2G107557 or GRMZM2G113355 or GRMZM2G107557 or GRMZM2G162175 or GRMZM2G107557 or GRMZM2G108898 or GRMZM2G107557 or GRMZM2G043417 or GRMZM2G107557 or GRMZM2G038677 or GRMZM2G107557 or GRMZM2G136347 or GRMZM2G107557 or AC203989.4_FGP001 or GRMZM2G136250 or GRMZM2G149295 or GRMZM2G136250 or GRMZM2G113355 or GRMZM2G136250 or GRMZM2G162175 or GRMZM2G136250 or GRMZM2G108898 or GRMZM2G136250 or GRMZM2G043417 or GRMZM2G136250 or GRMZM2G038677 or GRMZM2G136250 or GRMZM2G136347 or GRMZM2G136250 or AC203989.4_FGP001 or GRMZM2G149295 or GRMZM2G113355 or GRMZM2G149295 or GRMZM2G162175 or GRMZM2G149295 or GRMZM2G108898 or GRMZM2G149295 or GRMZM2G043417 or GRMZM2G149295 or GRMZM2G038677 or GRMZM2G149295 or GRMZM2G136347 or GRMZM2G149295 or AC203989.4_FGP001 or GRMZM2G113355 or GRMZM2G162175 or GRMZM2G113355 or GRMZM2G108898 or GRMZM2G113355 or GRMZM2G043417 or GRMZM2G113355 or GRMZM2G038677 or GRMZM2G113355 or GRMZM2G136347 or GRMZM2G113355 or AC203989.4_FGP001 or GRMZM2G162175 or GRMZM2G108898 or GRMZM2G162175 or GRMZM2G043417 or GRMZM2G162175 or GRMZM2G038677 or GRMZM2G162175 or GRMZM2G136347 or GRMZM2G162175 or AC203989.4_FGP001 or GRMZM2G108898 or GRMZM2G043417 or GRMZM2G108898 or GRMZM2G038677 or GRMZM2G108898 or GRMZM2G136347 or GRMZM2G108898 or AC203989.4_FGP001 or GRMZM2G043417 or GRMZM2G038677 or GRMZM2G043417 or GRMZM2G136347 or GRMZM2G043417 or AC203989.4_FGP001 or GRMZM2G038677 or GRMZM2G136347 or GRMZM2G038677 or AC203989.4_FGP001 or GRMZM2G136347 or AC203989.4_FGP001 | -
acetyl-phosphate sulfite S-acetyltransferase (acyl-phosphate hydrolysing, 2-oxoethyl-forming) (fwd) | Sulfoacetaldehyde + Orthophosphate → Sulfite + Acetyl Phosphate | compartment p | - | GRMZM2G143357 | -
acetyl-phosphate sulfite S-acetyltransferase (acyl-phosphate hydrolysing, 2-oxoethyl-forming) (rev) | Sulfite + Acetyl Phosphate → Sulfoacetaldehyde + Orthophosphate | compartment p | - | GRMZM2G143357 | -
acetyl-phosphate sulfite S-acetyltransferase (acyl-phosphate hydrolysing, 2-oxoethyl-forming) (fwd) | Sulfoacetaldehyde + Orthophosphate → Sulfite + Acetyl Phosphate | q | - | GRMZM2G143357 | -
acetyl-phosphate sulfite S-acetyltransferase (acyl-phosphate hydrolysing, 2-oxoethyl-forming) (rev) | Sulfite + Acetyl Phosphate → Sulfoacetaldehyde + Orthophosphate | q | - | GRMZM2G143357 | -

Genes: NP_001147339, GRMZM2G139600, GRMZM2G098875, GRMZM2G055452, GRMZM2G355906, GRMZM2G017110, GRMZM2G101069, GRMZM2G107557, GRMZM2G136250, GRMZM2G149295, GRMZM2G113355, GRMZM2G162175, GRMZM2G108898, GRMZM2G043417, GRMZM2G038677, GRMZM2G136347, AC203989.4_FGP001, GRMZM2G143357